One subsystem of AGORA2 Staphylococcus aureus VH221, a genome-scale metabolic model of Staphylococcus aureus VH221, version 2.01: 19 reactions and 21 genes.

- 5 Methyltetrahydropteroyltri L glutamate + S-Adenosyl-L-homocysteine + H+ <-> S-Adenosyl-L-methionine + Tetrahydropteroyltri L glutamate in the cytosol. Methyltransferase (EC 2.1.1.-), encoded by G351_RS0104680. MetaNetX MNXR29256.
- S-Adenosyl-L-homocysteine + H2O <-> Adenine + S-Ribosyl-L-homocysteine in the cytosol. S-adenosylhomocysteine nucleosidase reversible (EC 3.2.2.9), encoded by G351_RS0103255 and G351_RS0103255. MetaNetX MNXR579.
- S-Ribosyl-L-homocysteine -> 4,5-dihydroxy-2,3-pentanedione + L-homocysteine in the cytosol. S-ribosylhomocysteine cleavage enzyme (EC 4.4.1.21), encoded by G351_RS0109570. MetaNetX MNXR4623.
- L-homocysteine + L-serine -> L-cystathionine + H2O in the cytosol. Cystathionine Beta-Synthase (EC 4.2.1.22), encoded by 1278074.4.21_8.peg or 1278074.4.2243_5.peg. Rhea 10115; KEGG R01290; MetaNetX MNXR97019.
- L-cystathionine + H2O -> 2-Oxobutanoate + L-cysteine + Ammonium in the cytosol. Cystathionine G-Lyase (EC 4.4.1.1), encoded by G351_RS0100115. Rhea 14008; KEGG R01001; MetaNetX MNXR97012.
- H2O + O-Succinyl-L-homoserine <-> 2-Oxobutanoate + H+ + Ammonium + Succinate in the cytosol. O-succinylhomoserine lyase (elimination), reversible (EC 4.2.99.9), encoded by G351_RS0104695. MetaNetX MNXR84197.
- L-cysteine + O-Succinyl-L-homoserine <-> L-cystathionine + H+ + Succinate in the cytosol. O-succinylhomoserine lyase reversible (EC 4.2.99.9), encoded by G351_RS0104695. MetaNetX MNXR15065.
- L-cystathionine + H2O -> L-homocysteine + Ammonium + Pyruvate in the cytosol. cystathionine b-lyase (EC 4.4.1.8), encoded by 1278074.4.857_18.peg. MetaNetX MNXR93712.
- 5-Methyltetrahydrofolate + L-homocysteine -> H+ + L-methionine + 5,6,7,8-Tetrahydrofolate in the cytosol. Methionine Synthase (EC 2.1.1.13), no gene assigned. Rhea 11175; KEGG R00946; MetaNetX MNXR101481.
- ATP + H2O + L-methionine -> S-Adenosyl-L-methionine + phosphate + Diphosphate in the cytosol. Methionine Adenosyltransferase (EC 2.5.1.6), encoded by G351_RS0113780. Rhea 21083; KEGG R00177; MetaNetX MNXR101407.
- L-Methionine Sulfoxide + Reduced thioredoxin <-> H2O + L-methionine + Oxidized thioredoxin in the cytosol. L-methionine-S-oxide reductase, reversible (EC 1.8.4.13, 1.8.4.14), encoded by G351_RS0100740 or G351_RS0105510. MetaNetX MNXR83306.
- O-Acetyl-L-serine + Reduced thioredoxin + thiosulfate(2-) <-> Acetate + L-cysteine + H+ + Sulfite + Oxidized thioredoxin in the cytosol. cysteine synthase (Thiosulfate) (EC 2.5.1.47), encoded by G351_RS0112540 or G351_RS0112080. MetaNetX MNXR82091.
- L-cysteine + H2O -> Hydrogen sulfide + Ammonium + Pyruvate in the cytosol. Cysteine Desulfhydrase (EC 4.4.1.1), encoded by G351_RS0100115 or G351_RS0104690. MetaNetX MNXR82085.
- O-Acetyl-L-serine + Hydrogen sulfide -> Acetate + L-cysteine + H+ in the cytosol. cysteine synthase (EC 2.5.1.47), encoded by 1278074.4.21_8.peg or 1278074.4.2243_5.peg. MetaNetX MNXR30965.
- O-Acetyl-L-homoserine + L-cysteine -> Acetate + L-cystathionine + H+ in the cytosol. O-Acetyl-L-homoserine succinate-lyase (adding cysteine) (EC 2.5.1.48), encoded by 1278074.4.858.peg. MetaNetX MNXR79604.
- 5 Methyltetrahydropteroyltri L glutamate + L-homocysteine -> L-methionine + Tetrahydropteroyltri L glutamate in the cytosol. 5 methyltetrahydropteroyltriglutamate homocysteine S methyltransferase (EC 2.1.1.14), encoded by 1278074.4.855_18.peg. MetaNetX MNXR7613.
- Acetyl-CoA + L-homoserine <-> O-Acetyl-L-homoserine + CoA in the cytosol. homoserine O-trans-acetylase (EC 2.3.1.31), encoded by 1278074.4.1906.peg. MetaNetX MNXR3046.
- Acetyl-CoA + L-serine -> O-Acetyl-L-serine + CoA in the cytosol. Serine acetyltransferase (EC 2.3.1.30), encoded by 1278074.4.158_3.peg or 1278074.4.692_1.peg. MetaNetX MNXR4808.
- L-serine -> Ammonium + Pyruvate in the cytosol. L-Serine Ammonia-Lyase Ec:4.3.1.17, encoded by G351_RS0108010 and G351_RS0108015. MetaNetX MNXR84190.

Genes: G351_RS0104680, G351_RS0103255, G351_RS0100115, G351_RS0104690, 1278074.4.21_8.peg, 1278074.4.2243_5.peg, G351_RS0112540, G351_RS0112080, 1278074.4.857_18.peg, 1278074.4.1906.peg, G351_RS0113780, 1278074.4.858.peg, G351_RS0100740, G351_RS0105510, 1278074.4.855_18.peg, G351_RS0109570, 1278074.4.158_3.peg, 1278074.4.692_1.peg, G351_RS0104695, G351_RS0108010, G351_RS0108015

Subsystem: Methionine and cysteine metabolism